Anaerotruncus_sp__G3(2012)_SEED_model (LuisSoares/MMinte): Benzoate degradation
Organism: Anaerotruncus sp. G3(2012)
5 reactions and 6 genes.
The model file names no subsystems; reactions are grouped by the subsystem or pathway that their identifiers have in BiGG, VMH, KEGG or MetaCyc, so a group may be only a fragment of its pathway.

1. (S)-3-Hydroxybutanoyl-CoA:NADP+ oxidoreductase (rxn01452_c0), EC 1.1.1.157
   NADP + (S)-3-Hydroxybutyryl-CoA <=> NADPH + H+ + Acetoacetyl-CoA  (cytosol_0)
   Genes: (fig|1235835.3.peg.1436 or RefSeq.1235835.3.ASTA01000031.CDS.59996.60838.rev) or (fig|1235835.3.peg.1436 or RefSeq.1235835.3.ASTA01000031.CDS.59996.60838.rev)

2. rxn11610 (rxn11610_c0), EC 3.7.1.-
   H2O + 4-Carboxy-2-hydroxymuconate semialdehyde <=> Formate + H+ + 4-Methylene-2-oxoglutarate  (cytosol_0)
   Genes: fig|1235835.3.peg.3345

3. 4-Carboxymuconolactone carboxy-lyase (rxn02483_c0), EC 4.1.1.44
   H+ + 4-Carboxymuconolactone => CO2 + 3-oxoadipate-enol-lactone  (cytosol_0)
   Genes: fig|1235835.3.peg.392 or RefSeq.1235835.3.ASTA01000008.CDS.27316.27645.fwd

4. 4-Carboxymethylbut-3-en-4-olide enol-lactonohydrolase (rxn02144_c0), EC 3.1.1.24
   H2O + 3-oxoadipate-enol-lactone => H+ + 3-Oxoadipate  (cytosol_0)
   Genes: fig|1235835.3.peg.2955

5. rxn03873 (rxn03873_c0), EC 3.7.1.-, 3.7.1.21
   2 H2O + 6-Ketoxycyclohex-1-ene-1-carboxyl-CoA <=> H+ + 3-Hydroxypimelyl-CoA  (cytosol_0)
   Genes: fig|1235835.3.peg.3345

Genes: fig|1235835.3.peg.1436, RefSeq.1235835.3.ASTA01000031.CDS.59996.60838.rev, fig|1235835.3.peg.3345, fig|1235835.3.peg.392, RefSeq.1235835.3.ASTA01000008.CDS.27316.27645.fwd, fig|1235835.3.peg.2955